A KEGG organism pathway
Organism: Planococcus sp. MB-3u-03 (Prokaryotes > Bacteria > Bacilli > Planococcus)
Genes are placed on KEGG's reference pathway by orthology. The organism may not use every step.

## Reactions
* 2-Hydroxy-2,4-pentadienoate => 4-Hydroxy-2-oxopentanoate. 2-Hydroxy-2,4-pentadienoate + H2O <=> 4-Hydroxy-2-oxopentanoate (R02601, EC 4.2.1.80). Catalysed by 2-keto-4-pentenoate hydratase: CW734_02995.
* 2-Hydroxymuconate <=> gamma-Oxalocrotonate (R03966, EC 5.3.2.6). Catalysed by 4-oxalocrotonate tautomerase: CW734_14495.

Name of this pathway: Dioxin degradation - Planococcus sp. MB-3u-03
KEGG pathway plx00621
Class: Metabolism > Xenobiotics biodegradation and metabolism
